One subsystem of 1263001.0 (lanl/friendlyNets), a genome-scale metabolic model of Firmicutes bacterium CAG:114: 9 reactions and 5 genes.
The model file names no subsystems; reactions are grouped by the subsystem or pathway that their identifiers have in BiGG, VMH, KEGG or MetaCyc, so a group may be only a fragment of its pathway.

- D-Ribulose5-phosphate → Formate + 3-4-dihydroxy-2-butanone4-phosphate + H+ in the cytosol. D-ribulose 5-phosphate formate-lyase (L-3,4-dihydroxybutan-2-one 4-phosphate-forming) (EC 4.1.99.12), encoded by CCY26495.1.
- 4--1-D-Ribitylamino-5-aminouracil + 3-4-dihydroxy-2-butanone4-phosphate → 6-7-Dimethyl-8--1-D-ribityllumazine + 2 H2O + Phosphate + H+ in the cytosol. 5-amino-6-(D-ribitylamino)uracil butanedionetransferase (EC 2.5.1.78), encoded by CCY26496.1.
- H+ + 2 6-7-Dimethyl-8--1-D-ribityllumazine → Riboflavin + 4--1-D-Ribitylamino-5-aminouracil in the cytosol. 6,7-Dimethyl-8-(1-D-ribityl)lumazine:6,7-dimethyl-8-(1-D-ribityl)lumazine 2,3-butanediyltransferase (EC 2.5.1.9), encoded by CCY26494.1.
- Riboflavin + ATP → FMN + ADP + H+ in the cytosol. ATP:riboflavin 5'-phosphotransferase (EC 2.7.1.26), encoded by CCY26482.1.
- ATP + FMN → PPi + FAD in the cytosol. ATP:FMN adenylyltransferase (EC 2.7.7.2), encoded by CCY26482.1.
- 3 H2O + GTP → 2,5-Diamino-6-(5'-phosphoribosylamino)-4-pyrimidineone + PPi + Formate + 3 H+ in the cytosol. GTP 7,8-8,9-dihydrolase (diphosphate-forming) (EC 3.5.4.25), encoded by CCY26495.1.
- H2O + H+ + 2,5-Diamino-6-(5'-phosphoribosylamino)-4-pyrimidineone → 5-Amino-6--5-phosphoribosylaminouracil + NH3 in the cytosol. 2,5-Diamino-6-hydroxy-4-(5-phosphoribosylamino)-pyrimidine 2-aminohydrolase (EC 3.5.4.26), encoded by CCY26493.1.
- 5-Amino-6--5-phosphoribitylaminouracil + NADP ⇌ NADPH + H+ + 5-Amino-6--5-phosphoribosylaminouracil in the cytosol. 5-amino-6-(5-phosphoribitylamino)uracil:NADP+ 1'-oxidoreductase (EC 1.1.1.193), encoded by CCY26493.1.
- 2,5-diamino-6-ribitylamino-4(3H)-pyrimidinone 5'-phosphate + H2O + H+ → NH3 + 5-Amino-6--5-phosphoribitylaminouracil in the cytosol. 2,5-diamino-6-ribitylamino-4(3H)-pyrimidinone 5'-phosphate deaminase (EC 3.5.4.-), encoded by CCY26493.1.

Subsystem: Riboflavin metabolism